Taurine and hypotaurine metabolism in Lactiplantibacillus plantarum WCFS1
Subsystem of LPL_RA2 (Devlin-Moyer/macaw), a genome-scale metabolic model of Lactiplantibacillus plantarum WCFS1. It holds 4 reactions and 5 genes.

1. acetyl-CoA:phosphate acetyltransferase (R00230), EC 2.3.1.8
   Orthophosphate + Acetyl-CoA <-> CoA + Acetyl phosphate  (system)
   Genes: lp_0807

2. ATP:acetate phosphotransferase (R00315), EC 2.7.2.1, 2.7.2.15
   ATP + Acetate <-> ADP + Acetyl phosphate  (system)
   Genes: lp_2242 or lp_0310 or lp_0210

3. 3-Sulfo-L-alanine carboxy-lyase (taurine-forming) (R01682), EC 4.1.1.15, 4.1.1.29
   L-Cysteate <-> CO2 + Taurine  (system)
   Genes: lp_3420

4. 3-sulfino-L-alanine carboxy-lyase (R02466), EC 4.1.1.15, 4.1.1.29
   3-Sulfino-L-alanine <-> CO2 + Hypotaurine  (system)
   Genes: lp_3420

Genes: lp_0807, lp_2242, lp_0310, lp_0210, lp_3420